One subsystem of blankName (saracardoso/Metabolic_Models), a genome-scale metabolic model of Homo sapiens: 8 reactions and 40 genes.

1. MAR07598, EC 3.1.3.4
   2-acyl-1-alkyl-sn-glycero-3-phosphate + H2O => 1-alkyl-2-acylglycerol + Pi  (cytosol)
   Genes: PLPP1 or LPIN2 or PLPPR2 or PLPPR4 or PLPPR3 or LPIN3 or LPIN1 or PLPP2 or PLPP5 or PLPP3 or PLPP4
   KEGG R04162; MetaNetX MNXR108700 Closed in the default model.

2. MAR07600, EC 2.7.8.2
   1-alkyl-2-acylglycerol + CDP-choline => 1-radyl-2-acyl-sn-glycero-3-phosphocholine + CMP + H+  (cytosol)
   Genes: CHPT1 or CEPT1
   KEGG R07389; MetaNetX MNXR95531 Closed in the default model.

3. MAR07615, EC 3.1.1.4
   1-radyl-2-acyl-sn-glycero-3-phosphocholine + H2O => 1-organyl-2-lyso-sn-glycero-3-phosphocholine + H+ + fatty acid pool  (cytosol)
   Genes: PLA2G10 or PLA2G3 or PLA2G4C or PLA2G4A or PLA2G2D or PLA2G12A or PLA2G5 or PLA2G12B or PLA2G2F or PLA2G4D or PLB1 or PLA2G4F or JMJD7-PLA2G4B or PLA2G1B or PLAAT3 or PLA2G6 or PLA2G2C or PLA2G4E or PLA2G2A or PLA2G2E or PLA2G4B
   KEGG R07387; MetaNetX MNXR111044 Closed in the default model.

4. MAR07614, EC 2.3.1.23
   1-organyl-2-lyso-sn-glycero-3-phosphocholine + acyl-CoA pool => 1-radyl-2-acyl-sn-glycero-3-phosphocholine + CoA  (cytosol)
   Genes: LPCAT2 or LPCAT3 or LPCAT1 or LPCAT4
   KEGG R03438; MetaNetX MNXR108170 Closed in the default model.

5. MAR07610, EC 2.7.8.2
   1-alkyl-2-acetyl-sn-glycerol + CDP-choline <=> 2-acetyl-1-alkyl-sn-glycero-3-phosphocholine + CMP + H+  (cytosol)
   Genes: CHPT1 or CEPT1
   KEGG R04321; MetaNetX MNXR108810

6. fatty acyl-CoA reduction
   2 H+ + 2 NADPH + acyl-CoA pool => CoA + 2 NADP+ + Hydroxy Alkyl Chain  (peroxisome)
   Genes: FAR2 or FAR1
   MetaNetX MNXR112893

7. MAR07602, EC 2.3.1.23
   1-(1-alkenyl)-sn-glycero-3-phosphoethanolamine + acyl-CoA pool => CoA + O-1-alk-1-enyl-2-acyl-sn-glycero-3-phosphoethanolamine  (cytosol)
   Genes: LPCAT2 or LPCAT3 or LPCAT1 or LPCAT4
   KEGG R04413; MetaNetX MNXR108876 Closed in the default model.

8. MAR07603, EC 3.1.1.4
   H2O + O-1-alk-1-enyl-2-acyl-sn-glycero-3-phosphoethanolamine => 1-(1-alkenyl)-sn-glycero-3-phosphoethanolamine + H+ + fatty acid pool  (cytosol)
   Genes: PLA2G10 or PLA2G3 or PLA2G4C or PLA2G4A or PLA2G2D or PLA2G12A or PLA2G5 or PLA2G12B or PLA2G2F or PLA2G4D or PLB1 or PLA2G4F or JMJD7-PLA2G4B or PLA2G1B or PLAAT3 or PLA2G6 or PLA2G2C or PLA2G4E or PLA2G2A or PLA2G2E or PLA2G4B
   KEGG R07379; MetaNetX MNXR111036 Closed in the default model.

Genes: PLPP1, LPIN2, PLPPR2, PLPPR4, PLPPR3, LPIN3, LPIN1, PLPP2, PLPP5, PLPP3, PLPP4, CHPT1, CEPT1, LPCAT2, LPCAT3, LPCAT1, LPCAT4, PLA2G10, PLA2G3, PLA2G4C, PLA2G4A, PLA2G2D, PLA2G12A, PLA2G5, PLA2G12B, PLA2G2F, PLA2G4D, PLB1, PLA2G4F, JMJD7-PLA2G4B, PLA2G1B, PLAAT3, PLA2G6, PLA2G2C, PLA2G4E, PLA2G2A, PLA2G2E, PLA2G4B, FAR2, FAR1

Subsystem: Ether lipid metabolism